One subsystem of protein (wtscott31/megasphaera-mjr8396c-gem), a genome-scale metabolic model of Bifidobacterium adolescentis: 5 reactions and 5 genes.

- NADP + Ethanol ⇌ H+ + NADPH + Acetaldehyde in the cytosol. Ethanol:NADP+ oxidoreductase (EC 1.1.1.2), encoded by WP_003808254.1 or WP_034984259.1 or WP_038444075.1 or WP_038445184.1.
- NADP + Glycerol ⇌ H+ + NADPH + D-Glyceraldehyde in the cytosol. Glycerol:NADP+ oxidoreductase (EC 1.1.1.21), encoded by WP_003808254.1 or WP_034984259.1 or WP_038444075.1 or WP_038445184.1 or WP_038445431.1.
- NADPH + Mevaldate → NADP + Mevalonic acid in the cytosol. (R)-Mevalonate:NADP+ oxidoreductase (EC 1.1.1.2), encoded by WP_003808254.1 or WP_034984259.1 or WP_038444075.1 or WP_038445184.1.
- NADP + Tryptophol ⇌ H+ + NADPH + Indoleacetaldehyde in the cytosol. indole-3-ethanol:NADP+ oxidoreductase (EC 1.1.1.2), encoded by WP_003808254.1 or WP_034984259.1 or WP_038444075.1 or WP_038445184.1.
- NADP + 6-Hydroxyhexanoate ⇌ H+ + NADPH + 6-Oxohexanoate in the cytosol. 6-Hydroxyhexanoate:NADP+ oxidoreductase (EC 1.1.1.2), encoded by WP_003808254.1 or WP_034984259.1 or WP_038444075.1 or WP_038445184.1.

Subsystem: erythritol biosynthesis I